Mada85 (Talon-Jost/SynCom): GDP-glucose biosynthesis
Organism: an organism or community that the file does not name
8 reactions and 6 genes.

- D-Glucose + ATP → H+ + ADP + D-glucose-6-phosphate in the cytosol. ATP:D-glucose 6-phosphotransferase (EC 2.7.1.1, 2.7.1.2), encoded by gnl_DSMZ_unitig_0_quiver_consensus_1389024_1389956 or gnl_DSMZ_unitig_0_quiver_consensus_1389965_1390927 or gnl_DSMZ_unitig_0_quiver_consensus_1551657_1550896 or gnl_DSMZ_unitig_0_quiver_consensus_1924343_1925011. KEGG R00299; MetaNetX MNXR100612.
- Glucose-1-phosphate ⇌ D-glucose-6-phosphate in the cytosol. alpha-D-Glucose 1-phosphate 1,6-phosphomutase (EC 5.4.2.2, 2.7.5.1), encoded by gnl_DSMZ_unitig_0_quiver_consensus_2338819_2337404 or gnl_DSMZ_unitig_0_quiver_consensus_2406976_2408379. KEGG R08639; MetaNetX MNXR102548.
- Ribose 1-phosphate ⇌ ribose-5-phosphate in the cytosol. D-Ribose 1,5-phosphomutase (EC 5.4.2.2, 2.7.5.1), encoded by gnl_DSMZ_unitig_0_quiver_consensus_2338819_2337404 or gnl_DSMZ_unitig_0_quiver_consensus_2406976_2408379. MetaNetX MNXR106810.
- beta-D-Glucose + ATP → H+ + ADP + beta-D-Glucose 6-phosphate in the cytosol. ATP:beta-D-glucose 6-phosphotransferase (EC 2.7.1.1, 2.7.1.2), encoded by gnl_DSMZ_unitig_0_quiver_consensus_1389024_1389956 or gnl_DSMZ_unitig_0_quiver_consensus_1389965_1390927 or gnl_DSMZ_unitig_0_quiver_consensus_1551657_1550896 or gnl_DSMZ_unitig_0_quiver_consensus_1924343_1925011. KEGG R01600; MetaNetX MNXR107081.
- Glucose-1-phosphate ⇌ beta-D-Glucose 6-phosphate in the cytosol. alpha-D-glucose 1,6-phosphomutase (EC 5.4.2.2, 2.7.5.1), encoded by gnl_DSMZ_unitig_0_quiver_consensus_2338819_2337404 or gnl_DSMZ_unitig_0_quiver_consensus_2406976_2408379.
- alpha-D-Hexose 1-phosphate ⇌ alpha-D-Hexose 6-phosphate in the cytosol. alpha-D-Hexose 1-phosphate 1,6-phosphomutase (EC 5.4.2.2, 2.7.5.1), encoded by gnl_DSMZ_unitig_0_quiver_consensus_2338819_2337404 or gnl_DSMZ_unitig_0_quiver_consensus_2406976_2408379. KEGG R03319; MetaNetX MNXR108091.
- Ribose 1-phosphate ⇌ alpha-D-Ribose 5-phosphate in the cytosol. D-Ribose 1,5-phosphomutase (EC 5.4.2.2, 2.7.5.1), encoded by gnl_DSMZ_unitig_0_quiver_consensus_2338819_2337404 or gnl_DSMZ_unitig_0_quiver_consensus_2406976_2408379.
- ATP + ALPHA-D-GLUCOSE → H+ + ADP + 6-O-phosphonato-alpha-D-glucopyranose in the cytosol. ATP:alpha-D-glucose 6-phosphotransferase (EC 2.7.1.1, 2.7.1.2), encoded by gnl_DSMZ_unitig_0_quiver_consensus_1389024_1389956 or gnl_DSMZ_unitig_0_quiver_consensus_1389965_1390927 or gnl_DSMZ_unitig_0_quiver_consensus_1551657_1550896 or gnl_DSMZ_unitig_0_quiver_consensus_1924343_1925011.